SRR9206466.asm1 (Gibbons-Lab/2021_microbiome_course_data): Polyprenyl Metabolism
Organism: an organism or community that the file does not name
8 reactions and 4 genes.
The model file names no subsystems; reactions are grouped by the subsystem or pathway that their identifiers have in BiGG, VMH, KEGG or MetaCyc, so a group may be only a fragment of its pathway.

reaction | equation | compartment | EC | gene rule | PMID
HMEDS | 2-C-methyl-D-erythritol 2,4-cyclodiphosphate + 2 Reduced ferredoxin => 2 Oxidized ferredoxin + H2O + Hmbpp c | cytosol | - | k141_1154_46 | -
HMEDR | 2 H+ + Hmbpp c + Nicotinamide adenine dinucleotide - reduced => H2O + Isopentenyl diphosphate + Nicotinamide adenine dinucleotide | cytosol | - | k141_959_42 | -
DCPDPS | Farnesyl diphosphate + 7 Isopentenyl diphosphate => (E,E,E,E,E,E,E,Z,Z) Decaprenyl diphosphate + 7 Diphosphate | cytosol | - | - | -
UDPDPS2 | (E,E,E,E,E,E,E,Z,Z) Decaprenyl diphosphate + Isopentenyl diphosphate + H+ => Diphosphate + Undecaprenyl diphosphate | cytosol | - | k141_881_15 | -
DPPS: Decaprenyl synthase | Farnesyl diphosphate + 7 Isopentenyl diphosphate => All trans Decaprenyl diphosphate + 7 Diphosphate | cytosol | 2.5.1.91 | k141_1144_172 or k141_881_15 | -
UDPDPS: Undecaprenyl-diphosphate synthase | All trans Decaprenyl diphosphate + Isopentenyl diphosphate + H+ => Diphosphate + Undecaprenyl diphosphate | cytosol | - | k141_881_15 | -
IPDPUDCT | Geranylgeranyl diphosphate + 7 Isopentenyl diphosphate + H+ => 7 Diphosphate + Undecaprenyl diphosphate | cytosol | - | k141_881_15 | -
MECDPDH: 2C-methyl-D-erythritol 2,4 cyclodiphosphate dehydratase | 2-C-methyl-D-erythritol 2,4-cyclodiphosphate + H+ => 1-hydroxy-2-methyl-2-(E)-butenyl 4-diphosphate + H2O | cytosol | - | k141_1154_46 | -

Genes: k141_1144_172, k141_881_15, k141_959_42, k141_1154_46